Sulfisoxazole Action Pathway (SMP0667633)

Organism: Pseudomonas aeruginosa
Category: Metabolite Pathway / Drug Action
Propagated by homology from SMP0126783

Summary:
Sulfisoxazole is a short-acting antibiotic from the sulfonamide drug class. It has activity against a wide range of gram-negative and gram-positive organisms. This drug is indicated in the treatment of many infections: urinary tract infections, meningococcal meningitis, acute otitis media, trachoma, nocardiosis, chancroid, toxoplasmosis, malaria, and many others. This drug is bacteriostatic; it inhibits the replication of bacteria by inhibiting the dihydropteroate synthase. This enzyme is responsible for one of the reactions to synthesize folic acid in bacteria by the condensation of the pteridine with para-aminobenzoic acid (PABA). This drug stops the replication of the bacteria (bacteriostatic). Sulfisoxazole is administered as an oral tablet.